# Cardiolipin Biosynthesis CL(18:1(11Z)/18:3(9Z,12Z,15Z)/22:1(13Z)/22:1(13Z)) (SMP0081866, PW082882)

Organism: Arabidopsis thaliana
Category: Metabolic

## Description
Cardiolipin (CL) is an important component of the inner mitochondrial membrane, and it is essential for the optimal function of numerous enzymes that are involved in mitochondrial energy metabolism (Wikipedia). Cardiolipin biosynthesis occurs mainly in the mitochondria. All membrane-localized enzymes are coloured dark green in the image. First, dihydroxyacetone phosphate (or glycerone phosphate) from glycolysis is used by the chloroplastic enzyme glycerol-3-phosphate dehydrogenase [NAD(+)] to synthesize sn-glycerol 3-phosphate. Second, the mitochondrial enzyme glycerol-3-phosphate acyltransferase esterifies an acyl-group to the sn-1 position of sn-glycerol 3-phosphate to form 1-acyl-sn-glycerol 3-phosphate (lysophosphatidic acid or LPA). Third, the enzyme 1-acyl-sn-glycerol-3-phosphate acyltransferase converts LPA into phosphatidic acid (PA or 1,2-diacyl-sn-glycerol 3-phosphate) by esterifying an acyl-group to the sn-2 position of the glycerol backbone. PA is then transferred to the inner mitochondrial membrane to continue cardiolipin synthesis. Fourth, magnesium-dependent phosphatidate cytidylyltransferase catalyzes the conversion of PA into CDP-diacylglycerol. Fifth, CDP-diacylglycerol--glycerol-3-phosphate 3-phosphatidyltransferase synthesizes phosphatidylglycerophosphate (PGP). Sixth, phosphatidylglycerophosphatase and protein-tyrosine phosphatase dephosphorylates PGP to form phosphatidylglycerol (PG). Last, cardiolipin synthase catalyzes the synthesis of cardiolipin by transferring a phosphatidyl group from a second CDP-diacylglycerol to PG. It requires a divalent metal cation cofactor.

## Reactions and transport
1. NADH + Dihydroxyacetone phosphate + Hydrogen Ion => NAD + Glycerol 3-phosphate; enzyme: Glycerol-3-phosphate dehydrogenase [NAD(+)], chloroplastic (DHAPRD)
2. Glycerol 3-phosphate + cis-Vaccenoyl-CoA => Coenzyme A + LPA(18:1(11Z)/0:0); enzyme: glycerol-3-phosphate acyltransferase 1 (GPAT1)
3. alpha-Linolenoyl-CoA + LPA(18:1(11Z)/0:0) => Coenzyme A + PA(18:1(11Z)/18:3(9Z,12Z,15Z)); enzyme: 1-acyl-sn-glycerol-3-phosphate acyltransferase 3 (LPAT3)
4. Transport: PA(18:1(11Z)/18:3(9Z,12Z,15Z)) [Mitochondrial Outer Membrane] => PA(18:1(11Z)/18:3(9Z,12Z,15Z)) [Mitochondrial Inner Membrane]
5. Cytidine triphosphate + PA(18:1(11Z)/18:3(9Z,12Z,15Z)) => CDP-DG(18:1(11Z)/18:3(9Z,12Z,15Z)) + Pyrophosphate; enzyme: Phosphatidate cytidylyltransferase 1 (CDS1); EC 2.7.7.41
6. CDP-DG(18:1(11Z)/18:3(9Z,12Z,15Z)) + Glycerol 3-phosphate => Cytidine monophosphate + PGP(18:1(11Z)/18:3(9Z,12Z,15Z)); enzyme: CDP-diacylglycerol--glycerol-3-phosphate 3-phosphatidyltransferase 1, chloroplastic (PGP1); EC 2.7.8.5
7. Water + PGP(18:1(11Z)/18:3(9Z,12Z,15Z)) => PG(18:1(11Z)/18:3(9Z,12Z,15Z)) + Phosphate; enzyme: Putative dual specificity protein phosphatase DSP8 (AT2G35680)
8. CDP-DG(22:1(13Z)/22:1(13Z)) + PG(18:1(11Z)/18:3(9Z,12Z,15Z)) => Cytidine monophosphate + CL(18:1(11Z)/18:3(9Z,12Z,15Z)/22:1(13Z)/22:1(13Z)); enzyme: Cardiolipin synthase (CMP-forming), mitochondrial (CLS)

## Linked pathways
Glycolysis via Dihydroxyacetone phosphate

## Proteins
Cardiolipin synthase (CMP-forming), mitochondrial (CLS, Q93YW7); Phosphatidate cytidylyltransferase 1 (CDS1, O04928); 1-acyl-sn-glycerol-3-phosphate acyltransferase 3 (LPAT3, Q9SYC8); Putative dual specificity protein phosphatase DSP8 (AT2G35680, Q9ZQP1); glycerol-3-phosphate acyltransferase 1 (GPAT1, Q9SHJ5); CDP-diacylglycerol--glycerol-3-phosphate 3-phosphatidyltransferase 1, chloroplastic (PGP1, O80952); Glycerol-3-phosphate dehydrogenase [NAD(+)] 1, chloroplastic (DHAPRD, Q9SCX9)

## Metabolites
CDP-DG(18:1(11Z)/18:3(9Z,12Z,15Z)); CDP-DG(22:1(13Z)/22:1(13Z)); CL(18:1(11Z)/18:3(9Z,12Z,15Z)/22:1(13Z)/22:1(13Z)); Coenzyme A; Cytidine monophosphate; Cytidine triphosphate; Dihydroxyacetone phosphate; Glycerol 3-phosphate; Hydrogen Ion; LPA(18:1(11Z)/0:0); NAD; NADH; PA(18:1(11Z)/18:3(9Z,12Z,15Z)); PG(18:1(11Z)/18:3(9Z,12Z,15Z)); PGP(18:1(11Z)/18:3(9Z,12Z,15Z)); Phosphate; Pyrophosphate; Water; alpha-Linolenoyl-CoA; cis-Vaccenoyl-CoA